Fatty acid degradation - Vibrio cholerae O1 LMA3984-4
KEGG pathway vcl00071
Organism: Vibrio cholerae O1 LMA3984-4 (Prokaryotes > Bacteria > other Gammaproteobacteria > Vibrio)
Genes are placed on KEGG's reference pathway by orthology. The organism may not use every step.
Only part of this genome's gene assignments is listed here.
Class: Metabolism > Lipid metabolism

beta-Oxidation (module M00087, complete in this genome)
1) Palmitoyl-CoA => trans-Hexadec-2-enoyl-CoA. Palmitoyl-CoA + FAD <=> trans-Hexadec-2-enoyl-CoA + FADH2 (R01279, EC 1.3.99.-). Catalysed by acyl-CoA dehydrogenase: VCLMA_A1522.
2) trans-Hexadec-2-enoyl-CoA <=> (S)-3-Hydroxyhexadecanoyl-CoA. (S)-3-Hydroxyhexadecanoyl-CoA <=> trans-Hexadec-2-enoyl-CoA + H2O (R04738, EC 4.2.1.17). Catalysed by 3-hydroxyacyl-CoA dehydrogenase / enoyl-CoA hydratase / 3-hydroxybutyryl-CoA epimerase: VCLMA_A0903; 3-hydroxyacyl-CoA dehydrogenase / enoyl-CoA hydratase / 3-hydroxybutyryl-CoA epimerase / enoyl-CoA isomerase: VCLMA_A2448.
3) (S)-3-Hydroxyhexadecanoyl-CoA <=> 3-Oxopalmitoyl-CoA. (S)-3-Hydroxyhexadecanoyl-CoA + NAD+ <=> 3-Oxopalmitoyl-CoA + NADH + H+ (R04737, EC 1.1.1.35). Catalysed by 3-hydroxyacyl-CoA dehydrogenase / enoyl-CoA hydratase / 3-hydroxybutyryl-CoA epimerase: VCLMA_A0903; 3-hydroxyacyl-CoA dehydrogenase / enoyl-CoA hydratase / 3-hydroxybutyryl-CoA epimerase / enoyl-CoA isomerase: VCLMA_A2448.
4) 3-Oxopalmitoyl-CoA <=> Tetradecanoyl-CoA + Acetyl-CoA. Tetradecanoyl-CoA + Acetyl-CoA <=> CoA + 3-Oxopalmitoyl-CoA (R03991, EC 2.3.1.16). Catalysed by acetyl-CoA acyltransferase: VCLMA_A0902, VCLMA_A2449.
5) Tetradecanoyl-CoA => trans-Tetradec-2-enoyl-CoA. Tetradecanoyl-CoA + FAD <=> trans-Tetradec-2-enoyl-CoA + FADH2 (R03990, EC 1.3.99.-). Catalysed by acyl-CoA dehydrogenase: VCLMA_A1522.
6) trans-Tetradec-2-enoyl-CoA <=> (S)-3-Hydroxytetradecanoyl-CoA. (S)-3-Hydroxytetradecanoyl-CoA <=> trans-Tetradec-2-enoyl-CoA + H2O (R04740, EC 4.2.1.17). Catalysed by 3-hydroxyacyl-CoA dehydrogenase / enoyl-CoA hydratase / 3-hydroxybutyryl-CoA epimerase: VCLMA_A0903; 3-hydroxyacyl-CoA dehydrogenase / enoyl-CoA hydratase / 3-hydroxybutyryl-CoA epimerase / enoyl-CoA isomerase: VCLMA_A2448.
7) (S)-3-Hydroxytetradecanoyl-CoA <=> 3-Oxotetradecanoyl-CoA. (S)-3-Hydroxytetradecanoyl-CoA + NAD+ <=> 3-Oxotetradecanoyl-CoA + NADH (R04739, EC 1.1.1.35). Catalysed by 3-hydroxyacyl-CoA dehydrogenase / enoyl-CoA hydratase / 3-hydroxybutyryl-CoA epimerase: VCLMA_A0903; 3-hydroxyacyl-CoA dehydrogenase / enoyl-CoA hydratase / 3-hydroxybutyryl-CoA epimerase / enoyl-CoA isomerase: VCLMA_A2448.
8) 3-Oxotetradecanoyl-CoA <=> Lauroyl-CoA + Acetyl-CoA. Lauroyl-CoA + Acetyl-CoA <=> CoA + 3-Oxotetradecanoyl-CoA (R03858, EC 2.3.1.16). Catalysed by acetyl-CoA acyltransferase: VCLMA_A0902, VCLMA_A2449.
9) Lauroyl-CoA => 2-trans-Dodecenoyl-CoA. Lauroyl-CoA + FAD <=> 2-trans-Dodecenoyl-CoA + FADH2 (R03857, EC 1.3.99.-). Catalysed by acyl-CoA dehydrogenase: VCLMA_A1522.
10) 2-trans-Dodecenoyl-CoA <=> (S)-3-Hydroxydodecanoyl-CoA. (S)-3-Hydroxydodecanoyl-CoA <=> 2-trans-Dodecenoyl-CoA + H2O (R04170, EC 4.2.1.17). Catalysed by 3-hydroxyacyl-CoA dehydrogenase / enoyl-CoA hydratase / 3-hydroxybutyryl-CoA epimerase: VCLMA_A0903; 3-hydroxyacyl-CoA dehydrogenase / enoyl-CoA hydratase / 3-hydroxybutyryl-CoA epimerase / enoyl-CoA isomerase: VCLMA_A2448.
11) (S)-3-Hydroxydodecanoyl-CoA <=> 3-Oxododecanoyl-CoA. (S)-3-Hydroxydodecanoyl-CoA + NAD+ <=> 3-Oxododecanoyl-CoA + NADH + H+ (R04741, EC 1.1.1.35). Catalysed by 3-hydroxyacyl-CoA dehydrogenase / enoyl-CoA hydratase / 3-hydroxybutyryl-CoA epimerase: VCLMA_A0903; 3-hydroxyacyl-CoA dehydrogenase / enoyl-CoA hydratase / 3-hydroxybutyryl-CoA epimerase / enoyl-CoA isomerase: VCLMA_A2448.
12) 3-Oxododecanoyl-CoA <=> Decanoyl-CoA + Acetyl-CoA. Decanoyl-CoA + Acetyl-CoA <=> CoA + 3-Oxododecanoyl-CoA (R04742, EC 2.3.1.16). Catalysed by acetyl-CoA acyltransferase: VCLMA_A0902, VCLMA_A2449.
13) Decanoyl-CoA => trans-Dec-2-enoyl-CoA. Decanoyl-CoA + FAD <=> trans-Dec-2-enoyl-CoA + FADH2 (R04754, EC 1.3.99.-). Catalysed by acyl-CoA dehydrogenase: VCLMA_A1522.
14) trans-Dec-2-enoyl-CoA <=> (S)-Hydroxydecanoyl-CoA. (S)-Hydroxydecanoyl-CoA <=> trans-Dec-2-enoyl-CoA + H2O (R04744, EC 4.2.1.17). Catalysed by 3-hydroxyacyl-CoA dehydrogenase / enoyl-CoA hydratase / 3-hydroxybutyryl-CoA epimerase: VCLMA_A0903; 3-hydroxyacyl-CoA dehydrogenase / enoyl-CoA hydratase / 3-hydroxybutyryl-CoA epimerase / enoyl-CoA isomerase: VCLMA_A2448.
15) (S)-Hydroxydecanoyl-CoA <=> 3-Oxodecanoyl-CoA. Reaction R04743.
16) 3-Oxodecanoyl-CoA <=> Octanoyl-CoA + Acetyl-CoA. Octanoyl-CoA + Acetyl-CoA <=> CoA + 3-Oxodecanoyl-CoA (R03778, EC 2.3.1.16). Catalysed by acetyl-CoA acyltransferase: VCLMA_A0902, VCLMA_A2449.
17) Octanoyl-CoA => trans-Oct-2-enoyl-CoA. Octanoyl-CoA + FAD <=> trans-Oct-2-enoyl-CoA + FADH2 (R03777, EC 1.3.99.-). Catalysed by acyl-CoA dehydrogenase: VCLMA_A1522.
18) trans-Oct-2-enoyl-CoA <=> (S)-3-Hydroxyoctanoyl-CoA. (S)-3-Hydroxyoctanoyl-CoA <=> trans-Oct-2-enoyl-CoA + H2O (R04746, EC 4.2.1.17). Catalysed by 3-hydroxyacyl-CoA dehydrogenase / enoyl-CoA hydratase / 3-hydroxybutyryl-CoA epimerase: VCLMA_A0903; 3-hydroxyacyl-CoA dehydrogenase / enoyl-CoA hydratase / 3-hydroxybutyryl-CoA epimerase / enoyl-CoA isomerase: VCLMA_A2448.
19) (S)-3-Hydroxyoctanoyl-CoA <=> 3-Oxooctanoyl-CoA. (S)-3-Hydroxyoctanoyl-CoA + NAD+ <=> 3-Oxooctanoyl-CoA + NADH + H+ (R04745, EC 1.1.1.35). Catalysed by 3-hydroxyacyl-CoA dehydrogenase / enoyl-CoA hydratase / 3-hydroxybutyryl-CoA epimerase: VCLMA_A0903; 3-hydroxyacyl-CoA dehydrogenase / enoyl-CoA hydratase / 3-hydroxybutyryl-CoA epimerase / enoyl-CoA isomerase: VCLMA_A2448.
20) 3-Oxooctanoyl-CoA <=> Hexanoyl-CoA + Acetyl-CoA. Hexanoyl-CoA + Acetyl-CoA <=> CoA + 3-Oxooctanoyl-CoA (R04747, EC 2.3.1.16). Catalysed by acetyl-CoA acyltransferase: VCLMA_A0902, VCLMA_A2449.
21) Hexanoyl-CoA => trans-Hex-2-enoyl-CoA. Hexanoyl-CoA + FAD <=> trans-Hex-2-enoyl-CoA + FADH2 (R04751, EC 1.3.99.-). Catalysed by acyl-CoA dehydrogenase: VCLMA_A1522.
22) trans-Hex-2-enoyl-CoA <=> (S)-Hydroxyhexanoyl-CoA. (S)-Hydroxyhexanoyl-CoA <=> trans-Hex-2-enoyl-CoA + H2O (R04749, EC 4.2.1.17). Catalysed by 3-hydroxyacyl-CoA dehydrogenase / enoyl-CoA hydratase / 3-hydroxybutyryl-CoA epimerase: VCLMA_A0903; 3-hydroxyacyl-CoA dehydrogenase / enoyl-CoA hydratase / 3-hydroxybutyryl-CoA epimerase / enoyl-CoA isomerase: VCLMA_A2448.
23) (S)-Hydroxyhexanoyl-CoA <=> 3-Oxohexanoyl-CoA. (S)-Hydroxyhexanoyl-CoA + NAD+ <=> 3-Oxohexanoyl-CoA + NADH + H+ (R04748, EC 1.1.1.35). Catalysed by 3-hydroxyacyl-CoA dehydrogenase / enoyl-CoA hydratase / 3-hydroxybutyryl-CoA epimerase: VCLMA_A0903; 3-hydroxyacyl-CoA dehydrogenase / enoyl-CoA hydratase / 3-hydroxybutyryl-CoA epimerase / enoyl-CoA isomerase: VCLMA_A2448.
24) 3-Oxohexanoyl-CoA <=> Butanoyl-CoA + Acetyl-CoA. Acetyl-CoA + Butanoyl-CoA <=> CoA + 3-Oxohexanoyl-CoA (R01177, EC 2.3.1.16, 2.3.1.9). Catalysed by acetyl-CoA C-acetyltransferase: VCLMA_B0477; acetyl-CoA acyltransferase: VCLMA_A0902, VCLMA_A2449.
25) Butanoyl-CoA => Crotonoyl-CoA. Butanoyl-CoA + FAD <=> FADH2 + Crotonoyl-CoA (R01175, EC 1.3.99.-). Catalysed by acyl-CoA dehydrogenase: VCLMA_A1522.
26) Crotonoyl-CoA <=> (S)-3-Hydroxybutanoyl-CoA. (S)-3-Hydroxybutanoyl-CoA <=> Crotonoyl-CoA + H2O (R03026, EC 4.2.1.17). Catalysed by 3-hydroxyacyl-CoA dehydrogenase / enoyl-CoA hydratase / 3-hydroxybutyryl-CoA epimerase: VCLMA_A0903; 3-hydroxyacyl-CoA dehydrogenase / enoyl-CoA hydratase / 3-hydroxybutyryl-CoA epimerase / enoyl-CoA isomerase: VCLMA_A2448.
27) (S)-3-Hydroxybutanoyl-CoA <=> Acetoacetyl-CoA. (S)-3-Hydroxybutanoyl-CoA + NAD+ <=> Acetoacetyl-CoA + NADH + H+ (R01975, EC 1.1.1.35). Catalysed by 3-hydroxyacyl-CoA dehydrogenase / enoyl-CoA hydratase / 3-hydroxybutyryl-CoA epimerase: VCLMA_A0903; 3-hydroxyacyl-CoA dehydrogenase / enoyl-CoA hydratase / 3-hydroxybutyryl-CoA epimerase / enoyl-CoA isomerase: VCLMA_A2448.
28) Acetoacetyl-CoA <=> Acetyl-CoA. 2 Acetyl-CoA <=> CoA + Acetoacetyl-CoA (R00238, EC 2.3.1.16, 2.3.1.9). Catalysed by acetyl-CoA C-acetyltransferase: VCLMA_B0477; acetyl-CoA acyltransferase: VCLMA_A0902, VCLMA_A2449.

Further reactions
- Hexadecanoic acid <=> Palmitoyl-CoA. ATP + Hexadecanoic acid + CoA <=> AMP + Palmitoyl-CoA + Diphosphate (R01280, EC 6.2.1.3). Catalysed by long-chain-fatty-acid---CoA ligase: VCLMA_A0220, VCLMA_A1725, VCLMA_A2052, VCLMA_A2186.
- (S)-3-Hydroxybutanoyl-CoA <=> (R)-3-Hydroxybutanoyl-CoA (R03276, EC 5.1.2.3). Catalysed by 3-hydroxyacyl-CoA dehydrogenase / enoyl-CoA hydratase / 3-hydroxybutyryl-CoA epimerase: VCLMA_A0903; 3-hydroxyacyl-CoA dehydrogenase / enoyl-CoA hydratase / 3-hydroxybutyryl-CoA epimerase / enoyl-CoA isomerase: VCLMA_A2448.
- cis,cis-3,6-Dodecadienoyl-CoA <=> trans,cis-Lauro-2,6-dienoyl-CoA (R04756, EC 5.3.3.8). Catalysed by 3-hydroxyacyl-CoA dehydrogenase / enoyl-CoA hydratase / 3-hydroxybutyryl-CoA epimerase / enoyl-CoA isomerase: VCLMA_A2448.
- Primary alcohol <=> Aldehyde. Primary alcohol + NAD+ <=> Aldehyde + NADH + H+ (R00623, EC 1.1.1.1). Catalysed by acetaldehyde dehydrogenase / alcohol dehydrogenase: VCLMA_A1771.

Modules complete in this genome
- beta-Oxidation, acyl-CoA synthesis (M00086)
- beta-Oxidation (M00087)
